One subsystem of Path2Models BMID000000142477, a genome-scale metabolic model of Sulfolobus islandicus (strain REY15A): 5 reactions and 7 genes.
The model assigns no subsystems; reactions are grouped by the KEGG pathway of their KEGG reaction, so a group may be only a fragment of its pathway. Arrows are two-way because the pipeline did not curate directions.

reaction | equation | compartment | EC | gene rule | PMID
Hydrogen selenide:NADP+ oxidoreductase | 2 H(+) + 3 H2O + 3 NADP(+) + hydrogen selenide ⇌ 5 H(+) + selenous acid + 3 NADPH | intracellular | 1.8.1.2, 1.8.1.9 | SIRE_RS00185 or trxB or SIRE_RS12110 | -
ATP:selenate adenylyltransferase | 2 H(+) + selenic acid + ATP ⇌ 2 H(+) + diphosphate(3-) + adenosine 5'-phosphoselenate | intracellular | 2.7.7.4 | sat | -
Selenomethionine:tRNAMet ligase (AMP-forming) | diphosphate(3-) + AMP + Sem-tRNA(Met) ⇌ L-selenomethionine + ATP + tRNA(Met) | intracellular | 6.1.1.10 | metG | -
5-methyltetrahydropteroyltri-L-glutamate:L-selenohomocysteine Se-methyltransferase | 5 H(+) + L-selenomethionine + tetrahydropteroyltri-L-glutamate(4-) ⇌ 5 H(+) + selenohomocysteine + 5-methyltetrahydropteroyltri-L-glutamate(4-) | intracellular | 2.1.1.13, 2.1.1.14 | SIRE_RS08075 or SIRE_RS08080 | -
methaneselenol:NADP+ oxidoreductase | 2 H2O + 2 NADP(+) + methylselenol ⇌ 2 H(+) + Methylselenic acid + 2 NADPH | intracellular | 1.8.1.9 | SIRE_RS00185 or trxB or SIRE_RS12110 | -

Genes: SIRE_RS00185, trxB, SIRE_RS12110, metG, sat, SIRE_RS08075, SIRE_RS08080

Subsystem: Selenocompound metabolism